Pathway: Metabolic pathways - Escherichia sp. E4742 (part 8 of 10)
KEGG pathway esz01100
Organism: Escherichia sp. E4742 (Prokaryotes > Bacteria > Enterobacteria > Escherichia)
Derived from the reference map by orthology, which does not show that the pathway is active here.

## Further reactions
  Dimethylallyl diphosphate <=> tRNA containing 6-isopentenyladenosine. Dimethylallyl diphosphate + tRNA adenine <=> Diphosphate + tRNA containing 6-isopentenyladenosine (R01122, EC 2.5.1.75). Catalysed by tRNA dimethylallyltransferase: miaA (FEM44_13520).
  3-Methyl-2-oxobutanoic acid <=> L-Valine. L-Valine + Pyruvate <=> 3-Methyl-2-oxobutanoic acid + L-Alanine (R01215, EC 2.6.1.66). Catalysed by valine--pyruvate aminotransferase: avtA (FEM44_09050); alanine-synthesizing transaminase: FEM44_01630.
  2-Oxobutanoate <=> Propanoyl-CoA. 2-Oxobutanoate + CoA <=> Propanoyl-CoA + Formate (R06987, EC 2.3.1.54). Catalysed by formate C-acetyltransferase: tdcE, pflB.
  alpha-D-Glucose <=> D-Fructose (R00878, EC 5.3.1.5). Catalysed by xylose isomerase: xylA (FEM44_09015).
  D-Fructose <=> D-Fructose 6-phosphate. ATP + D-Fructose <=> ADP + D-Fructose 6-phosphate (R00760, EC 2.7.1.4). Catalysed by fructokinase: FEM44_16515.
  D-Fructose 1-phosphate <=> Glycerone phosphate. D-Fructose 1-phosphate <=> Glycerone phosphate + D-Glyceraldehyde (R02568, EC 4.1.2.13). Catalysed by fructose-bisphosphate aldolase, class II: fbaA, FEM44_12310; fructose-bisphosphate aldolase, class I: fbaB.
  D-Fructose 1-phosphate <=> D-Fructose 1,6-bisphosphate. ATP + D-Fructose 1-phosphate <=> ADP + D-Fructose 1,6-bisphosphate (R13203, EC 2.7.1.56). Catalysed by 1-phosphofructokinase: fruK (FEM44_01070).
  D-Mannose <=> D-Mannose 6-phosphate. Protein N(pi)-phospho-L-histidine + D-Mannose <=> Protein histidine + D-Mannose 6-phosphate (R02630, EC 2.7.1.191). Catalysed by mannose PTS system EIIAB component: manX (FEM44_23980); mannose PTS system EIIC component: FEM44_23985; mannose PTS system EIID component: FEM44_23990.
  D-Fructose <=> D-Fructose 1-phosphate. Protein N(pi)-phospho-L-histidine + D-Fructose <=> Protein histidine + D-Fructose 1-phosphate (R03232, EC 2.7.1.202). Catalysed by fructose PTS system EIIBC or EIIC component: fruA (FEM44_01065).
  alpha-D-Glucose <=> beta-D-Glucose (R01602, EC 5.1.3.3). Catalysed by aldose 1-epimerase: FEM44_09195, galM.
  beta-D-Glucose <=> beta-D-Glucose 6-phosphate. ATP + beta-D-Glucose <=> ADP + beta-D-Glucose 6-phosphate (R01600, EC 2.7.1.2). Catalysed by glucokinase: FEM44_01990.
  alpha-D-Glucose 6-phosphate <=> alpha-D-Glucose. Protein N(pi)-phospho-L-histidine + D-Glucose <=> Protein histidine + alpha-D-Glucose 6-phosphate (R02738, EC 2.7.1.199). Catalysed by sugar PTS system EIIA component: FEM44_02145; glucose PTS system EIICB or EIICBA component: ptsG (FEM44_20330); maltose/glucose PTS system EIICB component: FEM44_03995, malX (FEM44_23030); glucose PTS system EIICBA or EIICB component: FEM44_11410.
  CTP <=> CMP. CTP + H2O <=> CMP + Diphosphate (R00515, EC 3.6.1.65, 3.6.1.9, 3.6.1.-). Catalysed by nucleoside triphosphate diphosphatase: mazG; nucleoside triphosphate pyrophosphatase: yhdE (FEM44_07235); (d)CTP diphosphatase: FEM44_23725.
  CMP <=> Cytosine. CMP + H2O <=> Cytosine + D-Ribose 5-phosphate (R00510, EC 3.2.2.10). Catalysed by pyrimidine/purine-5'-nucleotide nucleosidase: ppnN.
  CMP <=> Cytidine. CMP + H2O <=> Cytidine + Orthophosphate (R00511, EC 3.1.3.5, 3.1.3.-). Catalysed by 5'-nucleotidase: nagD; 5'/3'-nucleotidase: surE; pyrimidine 5'-nucleotidase: FEM44_14370; 5'-nucleotidase / UDP-sugar diphosphatase: FEM44_16945.
  Cytidine <=> Uridine. Cytidine + H2O <=> Uridine + Ammonia (R01878, EC 3.5.4.5). Catalysed by cytidine deaminase: cdd (FEM44_00940).
  Uridine <=> Uracil. Uridine + H2O <=> Uracil + D-Ribose (R01080, EC 3.2.2.3, 3.2.2.8). Catalysed by pyrimidine-specific ribonucleoside hydrolase: rihA (FEM44_17675).
  Uracil <=> Cytosine. Cytosine + H2O <=> Uracil + Ammonia (R00974, EC 3.5.4.1). Catalysed by cytosine/creatinine deaminase: FEM44_16260.
  Uracil <=> Pseudouridine 5'-phosphate. Uracil + D-Ribose 5-phosphate <=> Pseudouridine 5'-phosphate + H2O (R01055, EC 4.2.1.70). Catalysed by pseudouridylate synthase: FEM44_01055.
  Cytidine <=> Cytosine. Cytidine + H2O <=> Cytosine + D-Ribose (R02137, EC 3.2.2.8). Catalysed by pyrimidine-specific ribonucleoside hydrolase: rihA.
  Cytidine <=> Cytosine. Cytidine + Orthophosphate <=> Cytosine + alpha-D-Ribose 1-phosphate (R02296, EC 2.4.2.2). Catalysed by purine/pyrimidine-nucleoside phosphorylase: ppnP.
  CMP <=> Cytidine. ATP + Cytidine <=> ADP + CMP (R00513, EC 2.7.1.48). Catalysed by uridine kinase: FEM44_00185.
  CMP <=> Cytidine. UTP + Cytidine <=> UDP + CMP (R00516). Catalysed by uridine kinase: FEM44_00185.
  CMP <=> Cytidine. GTP + Cytidine <=> GDP + CMP (R00517, EC 2.7.1.48). Catalysed by uridine kinase: FEM44_00185.
  CMP <=> Cytidine. dATP + Cytidine <=> dADP + CMP (R01548). Catalysed by uridine kinase: FEM44_00185.
  CMP <=> Cytidine. dGTP + Cytidine <=> dGDP + CMP (R02091). Catalysed by uridine kinase: FEM44_00185.
  CMP <=> Cytidine. dCTP + Cytidine <=> dCDP + CMP (R02371). Catalysed by uridine kinase: FEM44_00185.
  CMP <=> Cytidine. dUTP + Cytidine <=> dUDP + CMP (R02372). Catalysed by uridine kinase: FEM44_00185.
  CDP <=> CMP. ATP + CMP <=> ADP + CDP (R00512, EC 2.7.4.25). Catalysed by CMP/dCMP kinase: FEM44_19125.
  dCTP <=> dCMP. dCTP + H2O <=> dCMP + Diphosphate (R01668, EC 3.6.1.65). Catalysed by (d)CTP diphosphatase: FEM44_23725.
  dCTP <=> dUTP. dCTP + H2O <=> dUTP + Ammonia (R02325, EC 3.5.4.13). Catalysed by dCTP deaminase: FEM44_00180.
  dUDP <=> dUMP. ATP + dUMP <=> ADP + dUDP (R02098, EC 2.7.4.9). Catalysed by dTMP kinase: FEM44_20315.
  dUTP <=> UTP. UTP + Formate <=> dUTP + CO2 + H2O (R11635, EC 1.1.98.6). Catalysed by ribonucleoside-triphosphate reductase (formate): nrdD.
  CTP <=> dCTP. CTP + Formate <=> dCTP + CO2 + H2O (R11636, EC 1.1.98.6). Catalysed by ribonucleoside-triphosphate reductase (formate): nrdD.
  L-Serine <=> D-Serine (R00589, EC 5.1.1.10). Catalysed by amino-acid racemase: FEM44_04130.
  D-Serine <=> Pyruvate. D-Serine <=> Pyruvate + Ammonia (R00221, EC 4.3.1.18). Catalysed by D-serine dehydratase: FEM44_14230.
  L-Serine <=> Dehydroalanine. L-Serine <=> Dehydroalanine + H2O (R00590, EC 4.3.1.17). Catalysed by L-serine dehydratase: FEM44_01005, FEM44_03865, tdcG, sdaA.
  L-Serine <=> 5,10-Methylenetetrahydromethanopterin. L-Serine + 5,6,7,8-Tetrahydromethanopterin <=> 5,10-Methylenetetrahydromethanopterin + Glycine + H2O (R09099, EC 2.1.2.1). Catalysed by glycine hydroxymethyltransferase: FEM44_02745.
  D-Glycerate <=> 2-Hydroxy-3-oxopropanoate. D-Glycerate + NAD+ <=> 2-Hydroxy-3-oxopropanoate + NADH + H+ (R01745, EC 1.1.1.60). Catalysed by 2-hydroxy-3-oxopropionate reductase: glxR (FEM44_17120).
  D-Glycerate <=> 2-Hydroxy-3-oxopropanoate. D-Glycerate + NADP+ <=> 2-Hydroxy-3-oxopropanoate + NADPH + H+ (R01747, EC 1.1.1.60). Catalysed by 2-hydroxy-3-oxopropionate reductase: glxR.
  Chitobiose <=> N-Acetyl-D-glucosamine. Chitobiose + H2O <=> 2 N-Acetyl-D-glucosamine (R00022, EC 3.2.1.52). Catalysed by beta-N-acetylhexosaminidase: nagZ (FEM44_20355).
  Uroporphyrinogen I <=> Coproporphyrinogen I. Uroporphyrinogen I <=> Coproporphyrinogen I + 4 CO2 (R04972, EC 4.1.1.37). Catalysed by uroporphyrinogen decarboxylase: hemE.
  Heme <=> Heme O. Heme + H2O + trans,trans-Farnesyl diphosphate <=> Heme O + Diphosphate (R07411, EC 2.5.1.141). Catalysed by heme o synthase: cyoE (FEM44_16680).
  Hydroxyproline <=> L-1-Pyrroline-3-hydroxy-5-carboxylate. Hydroxyproline + NAD+ <=> L-1-Pyrroline-3-hydroxy-5-carboxylate + NADH + H+ (R03291, EC 1.5.1.2). Catalysed by pyrroline-5-carboxylate reductase: proC.
  Hydroxyproline <=> L-1-Pyrroline-3-hydroxy-5-carboxylate. Hydroxyproline + NADP+ <=> L-1-Pyrroline-3-hydroxy-5-carboxylate + NADPH + H+ (R03293, EC 1.5.1.2). Catalysed by pyrroline-5-carboxylate reductase: proC.
  alpha-D-Ribose 1-phosphate <=> D-Ribose 5-phosphate (R01057, EC 5.4.2.2, 5.4.2.7). Catalysed by phosphoglucomutase: FEM44_17850; phosphopentomutase: FEM44_07850, deoB (FEM44_14420).
  UMP <=> UTP. UTP + H2O <=> UMP + Diphosphate (R00662, EC 3.6.1.9, 3.6.1.-). Catalysed by nucleoside triphosphate diphosphatase: mazG; nucleoside triphosphate pyrophosphatase: yhdE; UTP pyrophosphatase: FEM44_06480.
  UMP <=> Uridine. UMP + H2O <=> Uridine + Orthophosphate (R00963, EC 3.1.3.5, 3.1.3.-). Catalysed by 5'-nucleotidase: nagD; 5'/3'-nucleotidase: surE; pyrimidine 5'-nucleotidase: FEM44_14370; 5'-nucleotidase / UDP-sugar diphosphatase: FEM44_16945.
  UMP <=> Uracil. UMP + Diphosphate <=> Uracil + 5-Phospho-alpha-D-ribose 1-diphosphate (R00966, EC 2.4.2.9). Catalysed by uracil phosphoribosyltransferase: FEM44_02460.
  UMP <=> Uridine. UTP + Uridine <=> UDP + UMP (R00967). Catalysed by uridine kinase: FEM44_00185.
  UMP <=> Uridine. GTP + Uridine <=> GDP + UMP (R00968, EC 2.7.1.48). Catalysed by uridine kinase: FEM44_00185.
  UMP <=> Uridine. ITP + Uridine <=> IDP + UMP (R00970). Catalysed by uridine kinase: FEM44_00185.
  UMP <=> Uridine. dGTP + Uridine <=> dGDP + UMP (R01880). Catalysed by uridine kinase: FEM44_00185.
  UMP <=> Uridine. dTTP + Uridine <=> dTDP + UMP (R02097). Catalysed by uridine kinase: FEM44_00185.
  UMP <=> Uridine. dCTP + Uridine <=> dCDP + UMP (R02327). Catalysed by uridine kinase: FEM44_00185.
  UMP <=> Uridine. dUTP + Uridine <=> dUDP + UMP (R02332). Catalysed by uridine kinase: FEM44_00185.
  UMP <=> Uracil. UMP + H2O <=> Uracil + D-Ribose 5-phosphate (R12955, EC 3.2.2.10). Catalysed by pyrimidine/purine-5'-nucleotide nucleosidase: ppnN.
  Riboflavin <=> FMN. FMN + H2O <=> Riboflavin + Orthophosphate (R00548, EC 3.1.3.102, 3.1.3.2). Catalysed by 4-phytase / acid phosphatase: FEM44_19790; acid phosphatase (class B): aphA (FEM44_12150); FMN hydrolase / 5-amino-6-(5-phospho-D-ribitylamino)uracil phosphatase: ybjI; FMN hydrolase / 5-amino-6-(5-phospho-D-ribitylamino)uracil phosphatase: yigB.
  Thiamin diphosphate <=> Thiamin monophosphate. Thiamin diphosphate + H2O <=> Thiamin monophosphate + Orthophosphate (R00615, EC 3.6.1.-). Catalysed by ribosome biogenesis GTPase / thiamine phosphate phosphatase: rsgA.
  Thiamin diphosphate <=> Thiamin triphosphate. Thiamin diphosphate + ADP <=> Thiamin triphosphate + AMP (R11319, EC 2.7.4.3). Catalysed by adenylate kinase: FEM44_16910.
  Inositol 1-phosphate <=> myo-Inositol. Inositol 1-phosphate + H2O <=> myo-Inositol + Orthophosphate (R01185, EC 3.1.3.25). Catalysed by myo-inositol-1(or 4)-monophosphatase: suhB.
  Menaquinone <=> Menaquinol. Menaquinone + H+ + NADH <=> Menaquinol + NAD+ (R02964, EC 1.6.5.2). Catalysed by NAD(P)H dehydrogenase (quinone): wrbA (FEM44_19900); NAD(P)H dehydrogenase (quinone): qorB (FEM44_13760).
  2-Polyprenyl-6-methoxyphenol <=> 2-Polyprenyl-6-methoxy-1,4-benzoquinone. 2-Polyprenyl-6-methoxyphenol + Oxygen <=> 2-Polyprenyl-6-methoxy-1,4-benzoquinone + H2O (R08773, EC 1.14.13.-). Catalysed by 2-octaprenyl-6-methoxyphenol hydroxylase: ubiH.
  2-Polyprenyl-6-methoxy-1,4-benzoquinone <=> 2-Polyprenyl-3-methyl-6-methoxy-1,4-benzoquinone. 2-Polyprenyl-6-methoxy-1,4-benzoquinone + S-Adenosyl-L-methionine <=> 2-Polyprenyl-3-methyl-6-methoxy-1,4-benzoquinone + S-Adenosyl-L-homocysteine (R08774). Catalysed by demethylmenaquinone methyltransferase / 2-methoxy-6-polyprenyl-1,4-benzoquinol methylase: ubiE.
  2-Polyprenyl-3-methyl-6-methoxy-1,4-benzoquinone <=> 2-Polyprenyl-3-methyl-5-hydroxy-6-methoxy-1,4-benzoquinone. 2-Polyprenyl-3-methyl-6-methoxy-1,4-benzoquinone + Reduced acceptor + Oxygen <=> 2-Polyprenyl-3-methyl-5-hydroxy-6-methoxy-1,4-benzoquinone + Acceptor + H2O (R08775, EC 1.14.13.-). Catalysed by 3-demethoxyubiquinol 3-hydroxylase: ubiF.
  Links Ubiquinol and Ubiquinone. 2 Ubiquinol + Oxygen + 4 H+ <=> 2 Ubiquinone + 2 H2O + 4 H+ (R11325, EC 7.1.1.7). Catalysed by cytochrome bd ubiquinol oxidase subunit I: cydA (FEM44_18130), appC (FEM44_19775); cytochrome bd ubiquinol oxidase subunit II: FEM44_18135, FEM44_19780.
  Links Ubiquinol and Ubiquinone. 2 Ubiquinol + Oxygen + 8 H+ <=> 2 Ubiquinone + 2 H2O + 8 H+ (R11335, EC 7.1.1.3). Catalysed by cytochrome o ubiquinol oxidase subunit II: FEM44_16700; cytochrome o ubiquinol oxidase subunit I: FEM44_16695.
  meso-2,6-Diaminoheptanedioate <=> UDP-N-acetylmuramoyl-L-alanyl-gamma-D-glutamyl-meso-2,6-diaminopimelate. ATP + UDP-N-acetylmuramoyl-L-alanyl-D-glutamate + meso-2,6-Diaminoheptanedioate <=> ADP + Orthophosphate + UDP-N-acetylmuramoyl-L-alanyl-gamma-D-glutamyl-meso-2,6-diaminopimelate (R02788, EC 6.3.2.13). Catalysed by UDP-N-acetylmuramoyl-L-alanyl-D-glutamate--2,6-diaminopimelate ligase: murE (FEM44_14910).
  UDP-N-acetylmuramoyl-L-alanyl-gamma-D-glutamyl-meso-2,6-diaminopimelate <=> UDP-N-acetylmuramoyl-L-alanyl-D-glutamyl-6-carboxy-L-lysyl-D-alanyl-D-alanine. ATP + UDP-N-acetylmuramoyl-L-alanyl-gamma-D-glutamyl-meso-2,6-diaminopimelate + D-Alanyl-D-alanine <=> ADP + Orthophosphate + UDP-N-acetylmuramoyl-L-alanyl-D-glutamyl-6-carboxy-L-lysyl-D-alanyl-D-alanine (R04617, EC 6.3.2.10). Catalysed by UDP-N-acetylmuramoyl-tripeptide--D-alanyl-D-alanine ligase: murF (FEM44_14915).
  UDP-N-acetylmuramoyl-L-alanyl-D-glutamyl-6-carboxy-L-lysyl-D-alanyl-D-alanine <=> Undecaprenyl-diphospho-N-acetylmuramoyl-L-alanyl-D-glutamyl-meso-2,6-diaminopimeloyl-D-alanyl-D-alanine. UDP-N-acetylmuramoyl-L-alanyl-D-glutamyl-6-carboxy-L-lysyl-D-alanyl-D-alanine + di-trans,poly-cis-Undecaprenyl phosphate <=> UMP + Undecaprenyl-diphospho-N-acetylmuramoyl-L-alanyl-D-glutamyl-meso-2,6-diaminopimeloyl-D-alanyl-D-alanine (R05630, EC 2.7.8.13). Catalysed by phospho-N-acetylmuramoyl-pentapeptide-transferase: mraY (FEM44_14920).
  Undecaprenyl-diphospho-N-acetylmuramoyl-L-alanyl-D-glutamyl-meso-2,6-diaminopimeloyl-D-alanyl-D-alanine <=> Undecaprenyl-diphospho-N-acetylmuramoyl-(N-acetylglucosamine)-L-alanyl-D-glutamyl-meso-2,6-diaminopimeloyl-D-alanyl-D-alanine. Undecaprenyl-diphospho-N-acetylmuramoyl-L-alanyl-D-glutamyl-meso-2,6-diaminopimeloyl-D-alanyl-D-alanine + UDP-N-acetyl-alpha-D-glucosamine <=> Undecaprenyl-diphospho-N-acetylmuramoyl-(N-acetylglucosamine)-L-alanyl-D-glutamyl-meso-2,6-diaminopimeloyl-D-alanyl-D-alanine + UDP (R05032, EC 2.4.1.227). Catalysed by UDP-N-acetylglucosamine--N-acetylmuramyl-(pentapeptide) pyrophosphoryl-undecaprenol N-acetylglucosamine transferase: murG (FEM44_14935).
  UDP-glucose <=> D-Glucose 1-phosphate. UDP-glucose + H2O <=> UMP + D-Glucose 1-phosphate (R00287, EC 3.6.1.9). Catalysed by nucleoside triphosphate diphosphatase: mazG.
  Sucrose <=> D-Glucose + D-Fructose. Sucrose + H2O <=> D-Fructose + D-Glucose (R00801, EC 3.2.1.20). Catalysed by alpha-glucosidase: malZ (FEM44_16555).
  alpha,alpha-Trehalose <=> D-Glucose. alpha,alpha-Trehalose + H2O <=> 2 D-Glucose (R00010, EC 3.2.1.28). Catalysed by alpha,alpha-trehalase: treF (FEM44_08715), FEM44_20980.
  UDP-glucose <=> alpha,alpha'-Trehalose 6-phosphate. UDP-glucose + alpha-D-Glucose 6-phosphate <=> UDP + alpha,alpha'-Trehalose 6-phosphate (R02737, EC 2.4.1.15). Catalysed by trehalose 6-phosphate synthase: otsA (FEM44_24375).
  alpha,alpha'-Trehalose 6-phosphate <=> alpha,alpha-Trehalose. alpha,alpha'-Trehalose 6-phosphate + H2O <=> alpha,alpha-Trehalose + Orthophosphate (R02778, EC 3.1.3.12). Catalysed by trehalose 6-phosphate phosphatase: otsB (FEM44_24380).
  UDP-glucose <=> Cellulose. UDP-glucose + Cellulose <=> UDP + Cellulose (R02889, EC 2.4.1.12). Catalysed by cellulose synthase (UDP-forming): bcsA (FEM44_08800).
  Cellobiose <=> D-Glucose. Cellobiose + H2O <=> 2 D-Glucose (R00306, EC 3.2.1.21). Catalysed by beta-glucosidase: bglX.
  Cellodextrin <=> Cellobiose. Cellodextrin + (n-2) H2O <=> (n-2) D-Glucose + Cellobiose (R02887, EC 3.2.1.21). Catalysed by beta-glucosidase: bglX.
  beta-D-Glucoside <=> D-Glucose. beta-D-Glucoside + H2O <=> D-Glucose + ROH (R03527, EC 3.2.1.21). Catalysed by beta-glucosidase: bglX.
  L-Gulonate <=> D-Fructuronate. L-Gulonate + NAD+ <=> D-Fructuronate + NADH + H+ (R10848, EC 1.1.1.380). Catalysed by L-gulonate 5-dehydrogenase: FEM44_22830.
  3-Dehydro-L-gulonate <=> (4R,5S)-4,5,6-Trihydroxy-2,3-dioxohexanoate. 3-Dehydro-L-gulonate + NAD+ <=> (4R,5S)-4,5,6-Trihydroxy-2,3-dioxohexanoate + NADH + H+ (R02637, EC 1.1.1.130). Catalysed by 3-dehydro-L-gulonate 2-dehydrogenase: FEM44_09065.
  3-Dehydro-L-gulonate <=> (4R,5S)-4,5,6-Trihydroxy-2,3-dioxohexanoate. 3-Dehydro-L-gulonate + NADP+ <=> (4R,5S)-4,5,6-Trihydroxy-2,3-dioxohexanoate + NADPH + H+ (R02639, EC 1.1.1.130). Catalysed by 3-dehydro-L-gulonate 2-dehydrogenase: FEM44_09065.
  3-Dehydro-L-gulonate <=> 3-Dehydro-L-gulonate 6-phosphate. 3-Dehydro-L-gulonate + ATP <=> 3-Dehydro-L-gulonate 6-phosphate + ADP (R07127, EC 2.7.1.53). Catalysed by L-xylulokinase: lyxK (FEM44_09095).
  L-Xylulose <=> L-Xylulose 5-phosphate. ATP + L-Xylulose <=> ADP + L-Xylulose 5-phosphate (R01901, EC 2.7.1.53). Catalysed by L-xylulokinase: lyxK.
  L-Xylulose <=> L-Xylulose 1-phosphate. ATP + L-Xylulose <=> ADP + L-Xylulose 1-phosphate (R01902, EC 2.7.1.5). Catalysed by rhamnulokinase: rhaB (FEM44_11185).
  L-Xylulose 1-phosphate <=> Glycolaldehyde. L-Xylulose 1-phosphate <=> Glycerone phosphate + Glycolaldehyde (R01785, EC 4.1.2.19). Catalysed by rhamnulose-1-phosphate aldolase: rhaD (FEM44_11175).
  L-Arabinose <=> L-Ribulose (R01761, EC 5.3.1.4). Catalysed by L-arabinose isomerase: araA (FEM44_14795).
  O-Succinyl-L-homoserine <=> 2-Oxobutanoate. O-Succinyl-L-homoserine + H2O <=> 2-Oxobutanoate + Succinate + Ammonia (R00999, EC 2.5.1.48). Catalysed by cystathionine gamma-synthase: metB.
  O-Succinyl-L-homoserine <=> L-Homocysteine. O-Succinyl-L-homoserine + Hydrogen sulfide <=> L-Homocysteine + Succinate (R01288, EC 2.5.1.48). Catalysed by cystathionine gamma-synthase: metB.
  3-Hydroxyanthranilate <=> Cinnavalininate. 2 3-Hydroxyanthranilate + 4 Oxygen <=> Cinnavalininate + 2 Superoxide + 2 Hydrogen peroxide + 2 H+ (R02670, EC 1.11.1.21, 1.11.1.6). Catalysed by catalase: katE (FEM44_23590); catalase-peroxidase: katG.
  Nicotinate D-ribonucleotide <=> Nicotinate. Nicotinate D-ribonucleotide + Diphosphate + ADP + Orthophosphate <=> Nicotinate + 5-Phospho-alpha-D-ribose 1-diphosphate + ATP + H2O + H+ (R01724, EC 6.3.4.21). Catalysed by nicotinate phosphoribosyltransferase: pncB (FEM44_19230).
  Nicotinate <=> Nicotinamide. Nicotinamide + H2O <=> Nicotinate + Ammonia (R01268, EC 3.5.1.19). Catalysed by nicotinamidase/pyrazinamidase: pncA (FEM44_23770).
  Nicotinate D-ribonucleotide <=> Deamino-NAD+. Deamino-NAD+ + H2O <=> AMP + Nicotinate D-ribonucleotide (R03004, EC 3.6.1.22, 3.6.1.9). Catalysed by NAD+ diphosphatase: nudC (FEM44_11715); nucleoside triphosphate diphosphatase: mazG.
  Nicotinate D-ribonucleotide <=> Nicotinate D-ribonucleoside. Nicotinate D-ribonucleotide + H2O <=> Nicotinate D-ribonucleoside + Orthophosphate (R03346, EC 3.1.3.5). Catalysed by 5'-nucleotidase: nagD; 5'/3'-nucleotidase: surE; 5'-nucleotidase / UDP-sugar diphosphatase: FEM44_16945.
  Nicotinate D-ribonucleoside <=> Nicotinate. Nicotinate D-ribonucleoside + Orthophosphate <=> Nicotinate + alpha-D-Ribose 1-phosphate + H+ (R02295, EC 2.4.2.1). Catalysed by purine-nucleoside phosphorylase: xapA; purine-nucleoside phosphorylase: deoD.
  NAD+ <=> NADP+. ATP + NAD+ <=> ADP + NADP+ (R00104, EC 2.7.1.23). Catalysed by NAD+ kinase: nadK (FEM44_03080).
  NAD+ <=> NADP+. NADPH + NAD+ <=> NADP+ + NADH (R00112, EC 1.6.1.1). Catalysed by NAD(P) transhydrogenase: FEM44_11535.
  NAD+ <=> Nicotinamide. NAD+ + Histone N6-acetyl-L-lysine + H2O <=> Nicotinamide + Histone-L-lysine + O-Acetyl-ADP-ribose + H+ (R10633, EC 2.3.1.286). Catalysed by NAD-dependent protein deacetylase/lipoamidase: cobB (FEM44_20420).
  NAD+ <=> Nicotinamide. NAD+ + Protein N6-acetyl-L-lysine + H2O <=> Nicotinamide + Protein lysine + O-Acetyl-ADP-ribose + H+ (R10634, EC 2.3.1.286). Catalysed by NAD-dependent protein deacetylase/lipoamidase: cobB.
  NAD+ <=> NADP+. NADPH + NAD+ + H+ <=> NADP+ + NADH + H+ (R13176, EC 7.1.1.1). Catalysed by proton-translocating NAD(P)+ transhydrogenase subunit alpha: pntA (FEM44_22940); proton-translocating NAD(P)+ transhydrogenase subunit beta: pntB (FEM44_22935).
  dGDP <=> dGTP. dGTP + Pyruvate <=> dGDP + Phosphoenolpyruvate (R01858, EC 2.7.1.40). Catalysed by pyruvate kinase: pykF, pyk.
  dGDP <=> dGMP. ATP + dGMP <=> ADP + dGDP (R02090, EC 2.7.4.8). Catalysed by guanylate kinase: FEM44_10815.
  dCDP <=> dCMP. ATP + dCMP <=> ADP + dCDP (R01665, EC 2.7.4.25). Catalysed by CMP/dCMP kinase: FEM44_19125.
  2-(alpha-D-Mannosyl)-3-phosphoglycerate <=> 2-O-(alpha-D-Mannosyl)-D-glycerate. 2-(alpha-D-Mannosyl)-3-phosphoglycerate + H2O <=> 2-O-(alpha-D-Mannosyl)-D-glycerate + Orthophosphate (R05790, EC 3.1.3.70). Catalysed by mannosyl-3-phosphoglycerate phosphatase: FEM44_24735.
  L-Galactonate <=> D-Tagaturonate. L-Galactonate + NAD+ <=> D-Tagaturonate + NADH + H+ (R12146, EC 1.1.1.414). Catalysed by L-galactonate 5-dehydrogenase: FEM44_14285.
  L-Alanine <=> D-Alanine (R00401, EC 5.1.1.1). Catalysed by alanine racemase: alr (FEM44_12135), dadX (FEM44_20950).
  Formate <=> CO2. Formate + NAD+ <=> H+ + CO2 + NADH (R00519, EC 1.17.1.9). Catalysed by formate dehydrogenase major subunit: fdnG (FEM44_09135); formate dehydrogenase iron-sulfur subunit: fdxH (FEM44_09140); formate dehydrogenase subunit gamma: fdoI (FEM44_09145).
  L-Arginine <=> D-Arginine (R00567, EC 5.1.1.10). Catalysed by amino-acid racemase: FEM44_04130.
  Indole <=> L-Tryptophan. L-Tryptophan + H2O <=> Indole + Pyruvate + Ammonia (R00673, EC 4.1.99.1). Catalysed by tryptophanase: tnaA (FEM44_10115).
  Indole <=> L-Tryptophan. L-Serine + Indole <=> L-Tryptophan + H2O (R00674, EC 4.2.1.20). Catalysed by tryptophan synthase alpha chain: trpA; tryptophan synthase beta chain: trpB.
  3-Dehydroshikimate <=> Shikimate. Shikimate + NAD+ <=> 3-Dehydroshikimate + NADH + H+ (R06847, EC 1.1.1.282). Catalysed by quinate/shikimate dehydrogenase: ydiB.
  Pyridoxal phosphate <=> Pyridoxamine phosphate. Pyridoxamine phosphate + H2O + Oxygen <=> Pyridoxal phosphate + Ammonia + Hydrogen peroxide (R00277, EC 1.4.3.5). Catalysed by pyridoxamine 5'-phosphate oxidase: pdxH.
  Pyridoxamine phosphate <=> Pyridoxamine. ATP + Pyridoxamine <=> ADP + Pyridoxamine phosphate (R02493, EC 2.7.1.35). Catalysed by pyridoxine kinase: pdxK, pdxY.
  D-Glucono-1,5-lactone <=> D-Glucose. D-Glucose + Ubiquinone <=> D-Glucono-1,5-lactone + Ubiquinol (R06620, EC 1.1.5.2). Catalysed by quinoprotein glucose dehydrogenase: FEM44_15100.
  D-Gluconic acid <=> 6-Phospho-D-gluconate. ATP + D-Gluconic acid <=> ADP + 6-Phospho-D-gluconate (R01737, EC 2.7.1.12). Catalysed by gluconokinase: gntK (FEM44_08150).
  2-Dehydro-3-deoxy-D-gluconate <=> (4S)-4,6-Dihydroxy-2,5-dioxohexanoate. 2-Dehydro-3-deoxy-D-gluconate + NAD+ <=> (4S)-4,6-Dihydroxy-2,5-dioxohexanoate + NADH + H+ (R01542, EC 1.1.1.127). Catalysed by 2-dehydro-3-deoxy-D-gluconate 5-dehydrogenase: kduD (FEM44_04140).
  O-Phospho-L-serine <=> L-Cysteine. O-Phospho-L-serine + Hydrogen sulfide <=> L-Cysteine + Orthophosphate (R07274, EC 2.5.1.47). Catalysed by cysteine synthase: cysK.
  Thiamine <=> Thiamin monophosphate. ATP + Thiamine <=> ADP + Thiamin monophosphate (R02134, EC 2.7.1.89). Catalysed by thiamine kinase: thiK (FEM44_20350).
  Thymine <=> Thymidine. Thymidine + Orthophosphate <=> Thymine + 2-Deoxy-D-ribose 1-phosphate (R01570, EC 2.4.2.2, 2.4.2.4). Catalysed by thymidine phosphorylase: deoA (FEM44_14415); purine/pyrimidine-nucleoside phosphorylase: ppnP.
  Thymidine <=> dTMP. ATP + Thymidine <=> ADP + dTMP (R01567, EC 2.7.1.21). Catalysed by thymidine kinase: FEM44_21245.
  dTTP <=> dTMP. dTTP + H2O <=> dTMP + Diphosphate (R11323, EC 3.6.1.9, 3.6.1.-). Catalysed by nucleoside triphosphate diphosphatase: mazG; nucleoside triphosphate pyrophosphatase: yhdE.
  dTMP <=> Thymine. dTMP + H2O <=> Thymine + 2-Deoxy-D-ribose 1-phosphate (R12956, EC 3.2.2.10). Catalysed by pyrimidine/purine-5'-nucleotide nucleosidase: ppnN.
  Thymidine <=> dTMP. dTMP + H2O <=> Thymidine + Orthophosphate (R01569, EC 3.1.3.5, 3.1.3.89, 3.1.3.-). Catalysed by 5'-nucleotidase: nagD; 5'/3'-nucleotidase: surE; 5'-deoxynucleotidase: FEM44_01635; pyrimidine 5'-nucleotidase: FEM44_14370; 5'-nucleotidase / UDP-sugar diphosphatase: FEM44_16945.
  7,8-Diaminononanoate <=> 8-Amino-7-(carboxyamino)nonanoate. 7,8-Diaminononanoate + CO2 <=> 8-Amino-7-(carboxyamino)nonanoate (R12933, EC 6.3.3.3). Catalysed by dethiobiotin synthetase: bioD.
  3-Hydroxypimeloyl-CoA <=> 3-Oxopimeloyl-CoA. 3-Hydroxypimeloyl-CoA + NAD+ <=> 3-Oxopimeloyl-CoA + NADH + H+ (R05305, EC 1.1.1.35). Catalysed by 3-hydroxyacyl-CoA dehydrogenase / enoyl-CoA hydratase / 3-hydroxybutyryl-CoA epimerase: fadJ; 3-hydroxyacyl-CoA dehydrogenase / enoyl-CoA hydratase / 3-hydroxybutyryl-CoA epimerase / enoyl-CoA isomerase: fadB.
  3-Oxopimeloyl-CoA <=> Glutaryl-CoA. 3-Oxopimeloyl-CoA + CoA <=> Glutaryl-CoA + Acetyl-CoA (R05586, EC 2.3.1.16). Catalysed by acetyl-CoA acyltransferase: fadI, fadA.
  Biotin <=> Biotinyl-5'-AMP. ATP + Biotin <=> Diphosphate + Biotinyl-5'-AMP (R01074, EC 6.3.4.15). Catalysed by BirA family transcriptional regulator, biotin operon repressor / biotin---[acetyl-CoA-carboxylase] ligase: birA (FEM44_11605).
  Biotinyl-5'-AMP <=> Holo-[carboxylase]. Biotinyl-5'-AMP + Apo-[carboxylase] <=> AMP + Holo-[carboxylase] (R05145, EC 6.3.4.15). Catalysed by BirA family transcriptional regulator, biotin operon repressor / biotin---[acetyl-CoA-carboxylase] ligase: birA.
  Allantoate <=> (S)-Ureidoglycine. Allantoate + H2O <=> (S)-Ureidoglycine + Ammonia + CO2 (R02423, EC 3.5.3.9). Catalysed by allantoate deiminase: allC (FEM44_17150).
  (S)-Ureidoglycine <=> (S)-Ureidoglycolate. (S)-Ureidoglycine + H2O <=> (S)-Ureidoglycolate + Ammonia (R05554, EC 3.5.3.26). Catalysed by (S)-ureidoglycine aminohydrolase: allE (FEM44_17145).
  (S)-Ureidoglycolate <=> Urea. (S)-Ureidoglycolate <=> Glyoxylate + Urea (R00776, EC 4.3.2.3). Catalysed by ureidoglycolate lyase: allA (FEM44_17100).
  HCO3- <=> CO2. HCO3- + H+ <=> CO2 + H2O (R10092, EC 4.2.1.1). Catalysed by carbonic anhydrase: FEM44_15110, FEM44_16270.
  (S)-Ureidoglycolate <=> Oxalureate. (S)-Ureidoglycolate + NAD+ <=> Oxalureate + NADH + H+ (R02935, EC 1.1.1.350). Catalysed by ureidoglycolate dehydrogenase (NAD+): allD (FEM44_17155).
  (S)-Ureidoglycolate <=> Oxalureate. (S)-Ureidoglycolate + NADP+ <=> Oxalureate + NADPH + H+ (R02936, EC 1.1.1.154). Catalysed by ureidoglycolate dehydrogenase (NAD+): allD.
  Starch <=> Dextrin. Starch <=> Dextrin + Maltose (R02112, EC 3.2.1.1). Catalysed by alpha-amylase: malS (FEM44_09045), amyA (FEM44_24570).
  Maltodextrin <=> Maltose. Maltodextrin + H2O <=> Maltose (R11262, EC 3.2.1.1). Catalysed by alpha-amylase: malS, amyA.
  Maltose <=> D-Glucose. Maltose + H2O <=> 2 D-Glucose (R00028, EC 3.2.1.20). Catalysed by alpha-glucosidase: malZ.
  Maltose <=> D-Glucose. Amylose + n D-Glucose <=> n Maltose (R05196, EC 2.4.1.25). Catalysed by 4-alpha-glucanotransferase: malQ.
  Tetrahydrobiopterin <=> 7,8-Dihydrobiopterin. Tetrahydrobiopterin + NADP+ <=> 7,8-Dihydrobiopterin + NADPH + H+ (R11765, EC 1.5.1.3). Catalysed by dihydrofolate reductase: folA.
  O-Acetyl-L-serine <=> S-Sulfo-L-cysteine. O-Acetyl-L-serine + Thiosulfate <=> S-Sulfo-L-cysteine + Acetate (R03132, EC 2.5.1.144). Catalysed by S-sulfo-L-cysteine synthase (O-acetyl-L-serine-dependent): cysM (FEM44_02160).
  Naringenin <=> Naringenin 7-O-beta-D-glucoside. Naringenin 7-O-beta-D-glucoside + H2O <=> Naringenin + beta-D-Glucose (R13081, EC 3.2.1.21). Catalysed by beta-glucosidase: bglX.
  N-Acetylneuraminate <=> N-Acetyl-D-mannosamine. N-Acetylneuraminate <=> N-Acetyl-D-mannosamine + Pyruvate (R01811, EC 4.1.3.3). Catalysed by N-acetylneuraminate lyase: nanA (FEM44_07120).
